One subsystem of Model Exported from COBRA Toolbox (emilpaulitz/PCM), a genome-scale metabolic model of an organism or community that the file does not name: 9 reactions and 4 genes.

reaction | equation | compartment | EC | gene rule | PMID
5-O-(1-Carboxyvinyl)-3-phosphoshikimate phosphate-lyase (chorismate-forming) | 5-Enolpyruvyl-shikimate-3-phosphate -> Orthophosphate + Chorismate | chloroplast | 4.2.3.5 | ATBur_0_1G44530 | -
shikimate:NADP+ 3-oxidoreductase | Nicotinamide adenine dinucleotide phosphate - reduced + H+, proton + 3-Dehydroshikimate -> Nicotinamide adenine dinucleotide phosphate + Shikimate | chloroplast | 1.1.1.25, 1.1.1.282 | ATBur_0_3G15590 | -
SA kinase | Adenosine 5-triphosphate + Shikimate -> Adenosine 5-diphosphate + H+, proton + Shikimate 3-phosphate | chloroplast | 2.7.1.71 | - | -
phosphoenolpyruvate:3-phosphoshikimate 5-O-(1-carboxyvinyl)-transferase | Phosphoenolpyruvate + Shikimate 3-phosphate -> Orthophosphate + 5-Enolpyruvyl-shikimate-3-phosphate | chloroplast | 2.5.1.19 | ATBur_0_1G44540 | -
phosphoenolpyruvate:3-phosphoshikimate 5-O-(1-carboxyvinyl)-transferase (reversible) | Orthophosphate + 5-Enolpyruvyl-shikimate-3-phosphate -> Phosphoenolpyruvate + Shikimate 3-phosphate | chloroplast | 2.5.1.19 | ATBur_0_1G44540 | -
phosphoenolpyruvate:3-phosphoshikimate 5-O-(1-carboxyvinyl)-transferase | Phosphoenolpyruvate + Shikimate 3-phosphate -> Orthophosphate + 5-Enolpyruvyl-shikimate-3-phosphate | chloroplast | 2.5.1.19 | ATBur_0_2G44010 | -
phosphoenolpyruvate:3-phosphoshikimate 5-O-(1-carboxyvinyl)-transferase (reversible) | Orthophosphate + 5-Enolpyruvyl-shikimate-3-phosphate -> Phosphoenolpyruvate + Shikimate 3-phosphate | chloroplast | 2.5.1.19 | ATBur_0_2G44010 | -
3-dehydroquinate hydro-lyase | 3-Dehydroquinate -> H2O, water + 3-Dehydroshikimate | chloroplast | 4.2.1.10 | ATBur_0_3G15590 | -
3-dehydroquinate hydro-lyase (reversible) | H2O, water + 3-Dehydroshikimate -> 3-Dehydroquinate | chloroplast | 4.2.1.10 | ATBur_0_3G15590 | -

Genes: ATBur_0_1G44530, ATBur_0_3G15590, ATBur_0_1G44540, ATBur_0_2G44010

Subsystem: MetaCyc:chorismate biosynthesis from 3-dehydroquinate